A KEGG organism pathway
Organism: Picosynechococcus sp. PCC 7003 (Prokaryotes > Bacteria > Cyanobacteriota > Picosynechococcus)
The steps and any description are KEGG's general ones. This genome's genes are matched to them by orthology.

[Reactions]
- (5S,6S)-6-Amino-5-hydroxycyclohexa-1,3-diene-1-carboxylate <=> (1R,6S)-6-Amino-5-oxocyclohex-2-ene-1-carboxylate (R09707, EC 5.3.3.17). Catalysed by trans-2,3-dihydro-3-hydroxyanthranilate isomerase: AWQ21_00185.
- Chorismate => Anthranilate. Chorismate + L-Glutamine <=> Anthranilate + Pyruvate + L-Glutamate (R00986, EC 4.1.3.27). Catalysed by anthranilate synthase component I: AWQ21_04055; anthranilate synthase component II: AWQ21_09680.

Name of this pathway: Phenazine biosynthesis - Picosynechococcus sp. PCC 7003
KEGG pathway syl00405
Class: Metabolism > Biosynthesis of other secondary metabolites
